One subsystem of AGORA2 Mycobacterium abscessus M139, a genome-scale metabolic model of Mycobacterium abscessus M139, version 2.01: 39 reactions and 71 genes.
Reactions are grouped by the subsystem they have in other AGORA2 strains.

1. (S)-2-methylbutanoyl-CoA:enzyme N6-(dihydrolipoyl)lysine S-(2-methylbutanoyl)transferase, EC 2.3.1.168
   2-methylbutanoyl-CoA(4-) + dihydrolipoamide <=> S-(2-Methylbutanoyl)-dihydrolipoamide + CoA  (cytoplasm)
   Genes: Y1C_RS0109265 or Y1C_RS0118445
   MetaNetX MNXR80058

2. 3-methylbutanoyl-CoA:enzyme N6-(dihydrolipoyl)lysine, EC 2.3.1.168
   dihydrolipoamide + Isovaleryl-CoA <=> S-(2-Methylbutanoyl)-dihydrolipoamide + CoA  (cytoplasm)
   Genes: Y1C_RS0118445 or Y1C_RS0109265
   MetaNetX MNXR80105

3. (S)-2-methylbutanoyl-coa[c]:acceptor 2,3-oxidoreductase, EC 1.3.8.1, 1.3.8.7, 1.3.99.12
   2-methylbutanoyl-CoA(4-) + FAD <=> 2-methylcrotonoyl-CoA(4-) + FADH2  (cytoplasm)
   Genes: Y1C_RS0122660 or Y1C_RS0101455
   MetaNetX MNXR81481

4. 3-hydroxyisobutyryl-CoA hydrolase, EC 3.1.2.4
   (S)-3-Hydroxyisobutyryl-CoA + H2O => 3-hydroxy-2-methylpropanoate + CoA + H+  (cytoplasm)
   Genes: Y1C_RS0122665
   MetaNetX MNXR32754

5. 3 hydroxyisobutyrate dehydrogenase, EC 1.1.1.31
   3-hydroxy-2-methylpropanoate + NAD+ => 2-methyl-3-oxopropanoate + H+ + NADH  (cytoplasm)
   Genes: Y1C_RS0116505 or Y1C_RS0122500 or Y1C_RS0122670 or Y1C_RS0121900 or Y1C_RS0113090 or Y1C_RS0113080 or Y1C_RS0112665
   MetaNetX MNXR2960

6. methylmalonate-semialdehyde dehydrogenase, EC 1.2.1.27
   2-methyl-3-oxopropanoate + CoA + NAD+ => CO2 + NADH + Propanoyl-CoA  (cytoplasm)
   Genes: Y1C_RS0122655
   MetaNetX MNXR3609

7. (S)-2-methylbutanoyl-CoA:oxygen 2,3-oxidoreductase, EC 1.3.8.1
   2 2-methylbutanoyl-CoA(4-) + O2 => 2 2-methylcrotonoyl-CoA(4-) + 2 H2O  (cytoplasm)
   Genes: Y1C_RS0106800 or Y1C_RS0101450 or Y1C_RS0107505 or Y1C_RS0115990 or Y1C_RS0121575 or Y1C_RS0107510 or Y1C_RS0107500 or Y1C_RS0118945 or Y1C_RS0106480 or Y1C_RS0115335 or Y1C_RS0109720 or Y1C_RS0102085 or Y1C_RS0111625 or Y1C_RS0123145 or Y1C_RS0108620 or Y1C_RS0120690 or Y1C_RS0118420 or Y1C_RS0114940 or Y1C_RS0101980
   MetaNetX MNXR79601

8. acyl-CoA dehydrogenase (Isobutiryl-CoA), EC 1.3.8.1
   2 isobutyryl-CoA(4-) + O2 => 2 2-Methylprop-2-enoyl-CoA + 2 H2O  (cytoplasm)
   Genes: Y1C_RS0115335 or Y1C_RS0109720 or Y1C_RS0102085 or Y1C_RS0111625 or Y1C_RS0107510 or Y1C_RS0107500 or Y1C_RS0106480 or Y1C_RS0118945 or Y1C_RS0101980 or Y1C_RS0114940 or Y1C_RS0118420 or Y1C_RS0123145 or Y1C_RS0120690 or Y1C_RS0108620
   MetaNetX MNXR428

9. 2-Methylpropanoyl-coa[c]:(acceptor) 2,3-oxidoreductase, EC 1.3.8.1, 1.3.8.7, 1.3.99.12
   FAD + isobutyryl-CoA(4-) <=> 2-Methylprop-2-enoyl-CoA + FADH2  (cytoplasm)
   Genes: Y1C_RS0122660 or Y1C_RS0101455
   MetaNetX MNXR81485

10. dihydroxy-acid dehydratase (2,3-dihydroxy-3-methylbutanoate), EC 4.2.1.9
   (R)-2,3-Dihydroxy-3-methylbutanoate => 3-methyl-2-oxobutanoate + H2O  (cytoplasm)
   Genes: 1175632.3.3376.peg or 1175632.3.3475.peg
   MetaNetX MNXR68691

11. 3-methyl-2-oxobutanoate synthase, EC 2.3.3.13, 4.1.3.12
   3-Carboxy-3-hydroxy-4-methylpentanoate + CoA + H+ <=> 3-methyl-2-oxobutanoate + Acetyl-CoA + H2O  (cytoplasm)
   Genes: 1175632.3.4130.peg
   MetaNetX MNXR3135

12. Valine Transaminase, EC 2.6.1.42, 2.6.1.6
   2-Oxoglutarate + L-valine <=> 3-methyl-2-oxobutanoate + L-glutamate  (cytoplasm)
   Genes: 1175632.3.1860_18.peg
   KEGG R01214; MetaNetX MNXR96230

13. Valine-pyruvate aminotransferase, reversible, EC 2.6.1.66
   Pyruvate + L-valine <=> 3-methyl-2-oxobutanoate + L-alanine  (cytoplasm)
   Genes: 1175632.3.2696.peg
   MetaNetX MNXR5342

14. Isoleucine Transaminase, EC 2.6.1.42
   2-Oxoglutarate + L-isoleucine <=> 3-methyl-2-oxopentanoate + L-glutamate  (cytoplasm)
   Genes: 1175632.3.1860_18.peg
   Rhea 24804; KEGG R02199; MetaNetX MNXR96228

15. Leucine Transaminase, EC 2.6.1.42, 2.6.1.6, 2.6.1.67
   2-Oxoglutarate + L-leucine <=> 4-methyl-2-oxopentanoate + L-glutamate  (cytoplasm)
   Genes: 1175632.3.1860_18.peg
   Rhea 18324; KEGG R01090; MetaNetX MNXR96229

16. 2-oxoisovalerate dehydrogenase (acylating; 4-methyl-2-oxopentaoate), EC 1.2.1.25
   4-methyl-2-oxopentanoate + CoA + NAD+ <=> CO2 + Isovaleryl-CoA + NADH  (cytoplasm)
   MetaNetX MNXR3955

17. 3-Methylbutanoyl-CoA:(acceptor) 2,3-oxidoreductase, EC 1.3.8.4
   FAD + Isovaleryl-CoA <=> 3-methylbut-2-enoyl-CoA(4-) + FADH2  (cytoplasm)
   Genes: Y1C_RS0108600 or Y1C_RS0108695 or Y1C_RS0116795 or Y1C_RS0111610
   MetaNetX MNXR81484

18. Methylcrotonyl-CoA carboxylase, EC 6.4.1.4
   3-methylbut-2-enoyl-CoA(4-) + ATP + Bicarbonate <=> trans-3-methylglutaconyl-CoA(5-) + ADP + H+ + phosphate  (cytoplasm)
   Genes: Y1C_RS0116800 or Y1C_RS0111620 or Y1C_RS0108690 or (unknown gene and (Y1C_RS0108685 or Y1C_RS0111615 or Y1C_RS0102045 or Y1C_RS0116805))
   MetaNetX MNXR3438

19. (S)-3-Hydroxy-3-methylglutaryl-CoA hydro-lyase, EC 4.2.1.18
   Hydroxymethylglutaryl-CoA <=> trans-3-methylglutaconyl-CoA(5-) + H2O  (cytoplasm)
   Genes: Y1C_RS0111630
   MetaNetX MNXR3519

20. 2-methylpropanoyl-coa[c]:enzyme N6-(dihydrolipoyl)lysine, EC 2.3.1.168
   dihydrolipoamide + isobutyryl-CoA(4-) <=> S-(2-Methylpropanoyl)-dihydrolipoamide + CoA  (cytoplasm)
   Genes: Y1C_RS0118445 or Y1C_RS0109265
   MetaNetX MNXR79575

21. (2R,3S)-3-methylmalate:NAD+ oxidoreductase
   D-erythro-3-Methylmalate + NAD+ => 2-Oxobutanoate + CO2 + NADH  (cytoplasm)
   Genes: 1175632.3.92.peg

22. (S)-2-Aceto-2-hydroxybutanoate pyruvate-lyase (carboxylating), EC 2.2.1.6
   2-Oxobutanoate + Hydroxy ethyl Thiamin diphosphate <=> (S)-2-Aceto-2-hydroxybutanoate + Thiamine diphosphate  (cytoplasm)
   Genes: 1175632.3.103_7.peg or 1175632.3.104_6.peg
   MetaNetX MNXR79679

23. (S)-2-Aceto-2-hydroxybutanoate isomerase, EC 1.1.1.86, 5.4.99.3
   (S)-2-Aceto-2-hydroxybutanoate <=> (R)-3-Hydroxy-3-methyl-2-oxopentanoate  (cytoplasm)
   Genes: Y1C_RS0100530
   MetaNetX MNXR76597

24. (R)-2,3-Dihydroxy-3-methylpentanoate:NADP+ oxidoreductase, EC 1.1.1.86
   (R)-2,3-Dihydroxy-3-methylpentanoate + NADP+ <=> (R)-3-Hydroxy-3-methyl-2-oxopentanoate + H+ + NADPH  (cytoplasm)
   Genes: Y1C_RS0100530
   MetaNetX MNXR83171

25. ketol-acid reductoisomerase (2-Acetolactate), EC 1.1.1.86
   (S)-2-Aceto-2-hydroxybutanoate + H+ + NADPH <=> (R)-2,3-Dihydroxy-3-methylpentanoate + NADP+  (cytoplasm)
   Genes: 1175632.3.102.peg

26. Dihydroxy-acid dehydratase (2,3-dihydroxy-3-methylpentanoate), EC 4.2.1.9
   (R)-2,3-Dihydroxy-3-methylpentanoate => 3-methyl-2-oxopentanoate + H2O  (cytoplasm)
   Genes: 1175632.3.3376.peg or 1175632.3.3475.peg
   MetaNetX MNXR79704

27. pyruvatethiamin diphosphate acetaldehydetransferase, EC 2.2.1.6
   H+ + Pyruvate + Thiamine diphosphate => CO2 + Hydroxy ethyl Thiamin diphosphate  (cytoplasm)
   Genes: (Y1C_RS0100540 and Y1C_RS0100535) or Y1C_RS0109615 or (Y1C_RS0118450 and Y1C_RS0118455)
   MetaNetX MNXR73600

28. 2-Acetolactate pyruvate-lyase (carboxylating), EC 2.2.1.6
   (S)-2-Acetolactate + Thiamine diphosphate <=> Hydroxy ethyl Thiamin diphosphate + Pyruvate  (cytoplasm)
   Genes: 1175632.3.103_7.peg or 1175632.3.104_6.peg
   MetaNetX MNXR70454

29. Lipoamide synthase, EC 1.2.4.1
   S-Acetyldihydrolipoamide + Thiamine diphosphate => Hydroxy ethyl Thiamin diphosphate + lipoamide  (cytoplasm)
   Genes: Y1C_RS0109615 or (Y1C_RS0118450 and Y1C_RS0118455)
   MetaNetX MNXR79609

30. 3-isopropylmalate dehydrogenase (EC 1.1.1.85)
   3-Carboxy-2-hydroxy-4-methylpentanoate + NAD+ <=> 3-Carboxy-4-methyl-2-oxopentanoate + H+ + NADH  (cytoplasm)
   Genes: 1175632.3.92.peg
   MetaNetX MNXR3132

31. 2-Oxo-4-methyl-3-carboxypentanoate decarboxylation, EC 1.1.1.85
   3-Carboxy-4-methyl-2-oxopentanoate + H+ => 4-methyl-2-oxopentanoate + CO2  (cytoplasm)
   MetaNetX MNXR3962

32. 3-isopropylmalate dehydratase, EC 4.2.1.33
   3-Carboxy-2-hydroxy-4-methylpentanoate <=> 2-Isopropylmaleate + H2O  (cytoplasm)
   Genes: 1175632.3.82_16.peg or 1175632.3.83_15.peg
   MetaNetX MNXR3134

33. 2-isopropylmalate hydratase, EC 4.2.1.33
   2-Isopropylmaleate + H2O <=> 3-Carboxy-3-hydroxy-4-methylpentanoate  (cytoplasm)
   Genes: 1175632.3.82_16.peg or 1175632.3.83_15.peg
   MetaNetX MNXR3133

34. ketol-acid reductoisomerase (2,3-dihydroxy-3-methylbutanoate), EC 1.1.1.86
   (R)-2,3-Dihydroxy-3-methylbutanoate + NADP+ <=> (S)-2-Acetolactate + H+ + NADPH  (cytoplasm)
   Genes: 1175632.3.102.peg
   MetaNetX MNXR69294

35. (S)-2-Acetolactate isomerase, EC 5.4.99.3, 1.1.1.86
   (S)-2-Acetolactate <=> 2-Oxo-3-hydroxyisovalerate  (cytoplasm)
   Genes: 1175632.3.102.peg
   MetaNetX MNXR74397

36. ketol-acid reductoisomerase (2,3-dihydroxy-3-methylbutanoate), EC 1.1.1.86
   (R)-2,3-Dihydroxy-3-methylbutanoate + NADP+ <=> 2-Oxo-3-hydroxyisovalerate + H+ + NADPH  (cytoplasm)
   Genes: 1175632.3.102.peg
   MetaNetX MNXR74267

37. 2-Methylacetyl-CoA thiolase, EC 2.3.1.16
   2-methylacetoacetyl-CoA(4-) + CoA => Acetyl-CoA + Propanoyl-CoA  (cytoplasm)
   Genes: Y1C_RS0112670 or Y1C_RS0109715 or Y1C_RS0112070 or Y1C_RS0120435 or Y1C_RS0116320 or Y1C_RS0122640 or Y1C_RS0111335 or Y1C_RS0101225 or Y1C_RS0107535 or Y1C_RS0112735
   MetaNetX MNXR342

38. methylmalonate-semialdehyde dehydrogenase (malonic semialdehyde), EC 1.2.1.27
   CoA + 3-oxopropanoate + NAD+ => Acetyl-CoA + CO2 + NADH  (cytoplasm)
   Genes: Y1C_RS0122655
   MetaNetX MNXR3607

39. 3-oxoacid CoA-transferase (Succinyl-CoA: acetoacetate), EC 2.8.3.5
   Acetoacetate + Succinyl-CoA => Acetoacetyl-CoA + Succinate  (cytoplasm)

Genes: Y1C_RS0100530, Y1C_RS0109265, Y1C_RS0118445, Y1C_RS0122660, Y1C_RS0101455, Y1C_RS0122665, 1175632.3.4130.peg, 1175632.3.103_7.peg, 1175632.3.104_6.peg, Y1C_RS0100540, Y1C_RS0100535, Y1C_RS0109615, Y1C_RS0118450, Y1C_RS0118455, Y1C_RS0106800, Y1C_RS0101450, Y1C_RS0107505, Y1C_RS0115990, Y1C_RS0121575, Y1C_RS0107510, Y1C_RS0107500, Y1C_RS0118945, Y1C_RS0106480, Y1C_RS0115335, Y1C_RS0109720, Y1C_RS0102085, Y1C_RS0111625, Y1C_RS0123145, Y1C_RS0108620, Y1C_RS0120690, Y1C_RS0118420, Y1C_RS0114940, Y1C_RS0101980, Y1C_RS0108600, Y1C_RS0108695, Y1C_RS0116795, Y1C_RS0111610, 1175632.3.102.peg, 1175632.3.3376.peg, 1175632.3.3475.peg, Y1C_RS0116505, Y1C_RS0122500, Y1C_RS0122670, Y1C_RS0121900, Y1C_RS0113090, Y1C_RS0113080, Y1C_RS0112665, 1175632.3.1860_18.peg, 1175632.3.92.peg, 1175632.3.82_16.peg, 1175632.3.83_15.peg, Y1C_RS0112670, Y1C_RS0109715, Y1C_RS0112070, Y1C_RS0120435, Y1C_RS0116320, Y1C_RS0122640, Y1C_RS0111335, Y1C_RS0101225, Y1C_RS0107535, Y1C_RS0112735, Y1C_RS0116800, Y1C_RS0111620, Y1C_RS0108690, Y1C_RS0108685, Y1C_RS0111615, Y1C_RS0102045, Y1C_RS0116805, Y1C_RS0111630, Y1C_RS0122655, 1175632.3.2696.peg

Subsystem: Valine, leucine, and isoleucine metabolism